KBase model GCF_000009125.1: Alanine, aspartate and glutamate metabolism
Organism: Ralstonia pseudosolanacearum GMI1000
14 reactions and 20 genes.
The model file names no subsystems; reactions are grouped by the subsystem or pathway that their identifiers have in BiGG, VMH, KEGG or MetaCyc, so a group may be only a fragment of its pathway.

reaction | equation | compartment | EC | gene rule | PMID
rxn00503_c0: (S)-1-pyrroline-5-carboxylate:NAD+ oxidoreductase | 2 H2O + NAD + 1-Pyrroline-5-carboxylate ⇌ NADH + L-Glutamate + H+ | cytosol | 1.5.1.12 | RS_RS16540 | -
rxn00555_c0: L-glutamine:D-fructose-6-phosphate isomerase (deaminating) | L-Glutamine + D-fructose-6-phosphate ⇌ L-Glutamate + D-Glucosamine phosphate | cytosol | 2.6.1.16 | RS_RS00880 | -
rxn00182_c0: L-Glutamate:NAD+ oxidoreductase (deaminating) | H2O + NAD + L-Glutamate ⇌ NADH + NH3 + 2-Oxoglutarate + H+ | cytosol | 1.4.1.2, 1.4.1.3, 1.4.1.4 | RS_RS02380 | -
rxn01204_c0: 4-Aminobutanoate:2-oxoglutarate aminotransferase | 2-Oxoglutarate + GABA ⇌ L-Glutamate + 4-Oxobutanoate | cytosol | 2.6.1.19 | RS_RS00145 | -
rxn00187_c0: L-Glutamate:ammonia ligase (ADP-forming) | ATP + NH3 + L-Glutamate → ADP + Phosphate + L-Glutamine + H+ | cytosol | 6.3.1.2 | RS_RS21375 and RS_RS06305 | -
rxn00189_c0: L-Glutamine amidohydrolase | H2O + L-Glutamine → NH3 + L-Glutamate | cytosol | 3.5.1.2, 3.5.1.38, 6.3.5.4 | RS_RS22635 or RS_RS11780 | -
rxn00184_c0: L-Glutamate:NADP+ oxidoreductase (deaminating) | H2O + NADP + L-Glutamate ⇌ NADPH + NH3 + 2-Oxoglutarate + H+ | cytosol | 1.4.1.3, 1.4.1.4 | RS_RS02380 | -
rxn00260_c0: L-Aspartate:2-oxoglutarate aminotransferase | 2-Oxoglutarate + L-Aspartate ⇌ L-Glutamate + Oxaloacetate | cytosol | 2.6.1.1 | RS_RS05000 and RS_RS05445 and RS_RS21635 and RS_RS23085 and RS_RS20470 | -
rxn00085_c0: L-Glutamate:NADP+ oxidoreductase (transaminating) | NADP + 2 L-Glutamate ⇌ NADPH + 2-Oxoglutarate + L-Glutamine + H+ | cytosol | 1.4.1.13 | RS_RS14860 and RS_RS14855 | -
rxn00416_c0: L-aspartate:L-glutamine amido-ligase (AMP-forming) | H2O + ATP + L-Aspartate + L-Glutamine → PPi + AMP + L-Glutamate + 2 H+ + L-Asparagine | cytosol | 6.3.5.4 | - | -
rxn00342_c0: L-Asparagine amidohydrolase | H2O + L-Asparagine → NH3 + L-Aspartate | cytosol | 3.5.1.1, 3.5.1.38 | RS_RS06550 | -
rxn00262_c0: L-Aspartic acid:oxygen oxidoreductase (deaminating) | H2O + O2 + L-Aspartate → NH3 + H2O2 + Oxaloacetate | cytosol | 1.4.3.16, 1.4.3.2 | RS_RS23235 and RS_RS12285 | -
rxn01434_c0: L-Citrulline:L-aspartate ligase (AMP-forming) | ATP + L-Aspartate + Citrulline ⇌ PPi + AMP + 2 H+ + L-Argininosuccinate | cytosol | 6.3.4.5 | RS_RS12800 | -
rxn00802_c0: 2-(Nomega-L-arginino)succinate arginine-lyase (fumarate-forming) | L-Argininosuccinate ⇌ L-Arginine + Fumarate | cytosol | 4.3.2.1 | RS_RS11865 | -

Genes: RS_RS23235, RS_RS12285, RS_RS11865, RS_RS00880, RS_RS16540, RS_RS02380, RS_RS00145, RS_RS21375, RS_RS06305, RS_RS22635, RS_RS11780, RS_RS05000, RS_RS05445, RS_RS21635, RS_RS23085, RS_RS20470, RS_RS12800, RS_RS14860, RS_RS14855, RS_RS06550